AGORA2 Escherichia coli KTE109: Arginine and proline metabolism
Organism: Escherichia coli KTE109
45 reactions and 73 genes.

1. 1-Pyrroline-4-hydroxy-2-carboxylate aminohydrolase (decyclizing) (1P4H2CBXLAH), EC 3.5.4.22
   1-Pyrroline-4-hydroxy-2-carboxylate + H2O + H+ <-> 2,5-Dioxopentanoate + Ammonium  (cytosol)
   Genes: WIA_RS19310

2. 5-deoxyadenosine nuclosidase (5DOAN)
   5-Deoxyadenosine + H2O -> 5-deoxyribose + Adenine  (cytosol)

3. Trans-aconitate methyltransferase (ACONMT), EC 2.1.1.144
   trans-Aconitate + S-Adenosyl-L-methionine -> E-3-carboxy-2-pentenedioate 6-methyl ester + S-Adenosyl-L-homocysteine  (cytosol)
   Genes: WP_001608241.1 or WIA_RS14510

4. S-Adenosyl-L-methionine:[myelin-basic-protein]-arginine N-omega methyltransferase (MBPAOMT)
   S-Adenosyl-L-methionine + [Myeline basic protein] L-arginine <-> S-Adenosyl-L-homocysteine + H+ + [Myeline basic protein] N(omega)-methyl-L-arginine  (cytosol)
   Genes: WP_000096035.1

5. acetylornithine transaminase (ACOTA), EC 2.6.1.11
   N(2)-acetyl-L-ornithine + 2-Oxoglutarate <-> 2-acetamido-5-oxopentanoate + L-glutamate  (cytosol)
   Genes: 1169375.3.4133_7.peg

6. glutamate 5-kinase (GLU5K), EC 2.7.2.11
   ATP + L-glutamate -> ADP + L-Glutamate 5-phosphate  (cytosol)
   Genes: 1169375.3.436.peg

7. Glutamate-5-semialdehyde dehydrogenase, reversible (G5SDr), EC 1.2.1.41
   L-Glutamate 5-phosphate + H+ + NADPH <-> L-Glutamate 5-semialdehyde + NADP+ + phosphate  (cytosol)
   Genes: 1169375.3.437.peg

8. ornithine transacetylase (ORNTAC), EC 2.3.1.35
   N(2)-acetyl-L-ornithine + L-glutamate <-> N-acetyl-L-glutamate(2-) + Ornithine  (cytosol)
   Genes: 1169375.3.4132_17.peg

9. acetylglutamate kinase (ACGK), EC 2.7.2.8
   N-acetyl-L-glutamate(2-) + ATP -> N-acetyl-L-gamma-glutamyl phosphate(3-) + ADP  (cytosol)
   Genes: (WP_001314334.1 or WIA_RS02135) or (WIA_RS02135 or WP_001314334.1)

10. L-Arginine:glycine amidinotransferase (ARGAMDTR)
   4-Aminobutanoate + L-arginine <-> 4-Guanidinobutanoate + Ornithine  (cytosol)
   Genes: WIA_RS02195 or WIA_RS09660 or WIA_RS21315 or WP_001003694.1 or WIA_RS17505

11. 4-Guanidinobutanoate amidinohydrolase (4GBTAH)
   4-Guanidinobutanoate + H2O <-> 4-Aminobutanoate + Urea  (cytosol)
   Genes: WP_001298549.1 or WIA_RS19595

12. Adenosylmethionine Decarboxylase (ADMDC), EC 4.1.1.50
   S-Adenosyl-L-methionine + H+ -> S-Adenosylmethioninamine + CO2  (cytosol)
   Genes: WIA_RS20765

13. allophanate hydrolase (ALPHNH), EC 3.5.1.54
   Allophanate + H2O + 3 H+ -> 2 CO2 + 2 Ammonium  (cytosol)
   Genes: WIA_RS18050 and WIA_RS18045

14. amidase (AMID), EC 3.5.1.4
   4-Guanidinobutanamide + H2O -> 4-Guanidinobutanoate + Ammonium  (cytosol)
   Genes: WIA_RS19980

15. amidase (AMID2), EC 3.5.1.4
   H2O + 2-Phenylacetamide -> Ammonium + phenylacetate  (cytosol)
   Genes: WIA_RS19980

16. amidase (AMID4), EC 3.5.1.4
   Acetamide + H2O -> Acetate + Ammonium  (cytosol)
   Genes: WIA_RS19980

17. amidase (AMID5), EC 3.5.1.4
   Acrylamide + H2O -> acrylate + Ammonium  (cytosol)
   Genes: WIA_RS19980

18. Arginine deiminase (ARGDA), EC 3.5.3.6
   L-arginine + H2O -> L-citrulline + Ammonium  (cytosol)
   Genes: (WP_001314369.1 or WIA_RS00630) or (WIA_RS00630 or WP_001314369.1)

19. arginine decarboxylase (ARGDC), EC 4.1.1.19
   L-arginine + H+ -> agmatinium(2+) + CO2  (cytosol)
   Genes: WIA_RS01305 or WIA_RS07515 or (WP_000978667.1 or WP_001295380.1)

20. agmatinase (AGMT), EC 3.5.3.11
   agmatinium(2+) + H2O -> Putrescine + Urea  (cytosol)
   Genes: WP_000105562.1 or WIA_RS07525

21. Spermidine:putrescine 4-aminobutyltransferase (PSCNABT)
   Putrescine + Spermidine <-> trimethylenediaminium + Homospermidine  (cytosol)
   Genes: WP_000197202.1 or WIA_RS02255

22. Putrescine:putrescine 4-aminobutyltransferase (ammonia-forming) (PTRCABT)
   2 Putrescine <-> Homospermidine + Ammonium  (cytosol)
   Genes: WIA_RS02255 or WP_000197202.1

23. Putrescine Transaminase (PTRCTA), EC 2.6.1.29
   2-Oxoglutarate + Putrescine -> 4-Aminobutanal + L-glutamate  (cytosol)
   Genes: WIA_RS06690 or WP_001297164.1

24. Arginine racemase (ARGR)
   L-arginine <-> D-arginine  (cytosol)
   Genes: WIA_RS02695 or WIA_RS10150

25. Arginine succinyltransferase (AST), EC 2.3.1.109
   L-arginine + Succinyl-CoA -> CoA + H+ + N2-Succinyl-L-arginine  (cytosol)
   Genes: WIA_RS13285 or WP_000989437.1

26. Succinylarginine dihydrolase (SADH), EC 2.6.1.69
   2 H2O + 2 H+ + N2-Succinyl-L-arginine -> CO2 + 2 Ammonium + N2-Succinyl-L-ornithine  (cytosol)
   Genes: (WIA_RS13295 or WP_000994963.1) or (WIA_RS00630 or WP_001314369.1)

27. Succinylornithine transaminase (SOTA), EC 2.6.1.81
   2-Oxoglutarate + N2-Succinyl-L-ornithine -> L-glutamate + N2-Succinyl-L-glutamate 5-semialdehyde  (cytosol)
   Genes: WIA_RS13280

28. Succinylglutamic semialdehyde dehydrogenase (SGSAD), EC 1.2.1.71
   H2O + NAD+ + N2-Succinyl-L-glutamate 5-semialdehyde -> 2 H+ + NADH + N2-Succinyl-L-glutamate  (cytosol)
   Genes: WIA_RS13290

29. Succinylglutamate desuccinylase (SGDS), EC 3.5.1.96
   H2O + N2-Succinyl-L-glutamate -> L-glutamate + Succinate  (cytosol)
   Genes: (WP_000368521.1 or WIA_RS13300) or (WIA_RS13300 or WP_000368521.1)

30. Carbamate kinase (CBMKr), EC 2.7.2.2
   ATP + CO2 + Ammonium <-> ADP + Carbamoyl phosphate + 2 H+  (cytosol)
   Genes: WP_001608081.1 or WP_000428632.1 or WIA_RS00635 or WIA_RS18780 or WIA_RS02790 or WP_000037984.1 or WP_000240546.1 or WP_000661616.1 or WIA_RS19650

31. N-acetylornithine carbamoyltransferase (ACOCT), EC 2.1.3.9
   N(2)-acetyl-L-ornithine + Carbamoyl phosphate -> N-Acetyl-L-citrulline + phosphate  (cytosol)
   Genes: WIA_RS09655 or WP_001088081.1 or WP_000098601.1 or WIA_RS07535 or WIA_RS02815 or WP_000087316.1

32. Creatinine iminohydrolase (CRTNIH)
   creatinine + H2O + H+ <-> N-Methylhydantoin + Ammonium  (cytosol)
   Genes: WP_001176294.1 or WIA_RS15320

33. L-Erythro-4-Hydroxyglutamate:2-Oxoglutarate Aminotransferase (EHGLAT), EC 2.6.1.1
   2-Oxoglutarate + erythro-4-hydroxy-L-glutamate(1-) -> 4-hydroxy-2-oxoglutarate(2-) + L-glutamate  (cytosol)
   Genes: WP_000462678.1 or WIA_RS16785

34. 2-dehydro-3-deoxy-phosphogluconate aldolase (DDPGA), EC 4.1.2.14
   4-hydroxy-2-oxoglutarate(2-) <-> glyoxylate + Pyruvate  (cytosol)
   Genes: (WIA_RS12810 and WIA_RS12810) or WIA_RS12810

35. gamma-glutamyl-gamma aminobutyric acid dehydrogenase (GGGABADr), EC 1.2.1.-
   gamma-glutamyl-gamma-butyraldehyde + H2O + NADP+ <-> gamma-glutamyl-gamma aminobutyric acid + 2 H+ + NADPH  (cytosol)
   Genes: WP_000799956.1 or WIA_RS04965 or WP_001289178.1

36. Gamma-glutamyl-gamma aminobutyric acid dehydrogenase, NAD (GGGABARr), EC 1.2.1.-
   gamma-glutamyl-gamma-butyraldehyde + H2O + NAD+ <-> gamma-glutamyl-gamma aminobutyric acid + 2 H+ + NADH  (cytosol)
   Genes: WP_001289178.1 or WIA_RS04965 or WP_000799956.1

37. methylthioadenosine nucleosidase (MTAN), EC 3.2.2.16
   5-Methylthioadenosine + H2O -> 5-Methylthio-D-ribose + Adenine  (cytosol)
   Genes: WIA_RS20570 and WIA_RS20570

38. L-ProlineNADP+ 5-oxidoreductase (P5CRyr), EC 1.5.1.2
   NADP+ + L-proline <-> 1-Pyrroline-5-carboxylate + 2 H+ + NADPH  (cytosol)
   Genes: WIA_RS19445 or WP_001298540.1

39. L-ProlineNAD+ 5-Oxidoreductase (PRO1x), EC 1.5.1.2, 1.5.99.8
   NAD+ + L-proline -> 1-Pyrroline-5-carboxylate + 2 H+ + NADH  (cytosol)
   Genes: WP_001298540.1 or WIA_RS19445

40. Proline Dehydrogenase (PROD2), EC 1.5.-.-, 1.5.99.8
   FAD + L-proline -> 1-Pyrroline-5-carboxylate + FADH2 + H+  (cytosol)
   Genes: WIA_RS16435

41. Proline dehydrogenase (trans-4-Hydroxy-L-proline) (PROD3), EC 1.5.99.8
   trans-4-hydroxy-L-proline + FAD <-> L-1-Pyrroline-3-hydroxy-5-carboxylate + FADH2 + H+  (cytosol)
   Genes: WIA_RS16435

42. Glutathionylspermidine amidase (GSPMDA), EC 3.5.1.78
   Glutathionylspermidine + H2O -> Reduced glutathione + Spermidine  (cytosol)
   Genes: WIA_RS07145

43. Glutathionylspermidine synthetase (GSPMDS), EC 6.3.1.8
   ATP + Reduced glutathione + Spermidine -> ADP + Glutathionylspermidine + H+ + phosphate  (cytosol)
   Genes: WIA_RS07145

44. Spermidine acetyltransferase (SPMDAT1), EC 2.3.1.57
   Acetyl-CoA + Spermidine -> N(1)-acetylspermidinium(2+) + CoA + H+  (cytosol)
   Genes: WP_001138584.1 or WIA_RS14345

45. Spermidine acetyltransferase (N8) (SPMDAT2), EC 2.3.1.57, 2.6.1.29
   Acetyl-CoA + Spermidine -> CoA + H+ + N(8)-acetylspermidinium(2+)  (cytosol)
   Genes: WP_001138584.1 or WIA_RS14345